Organism: Yersinia frederiksenii
Category: Metabolite Pathway / Metabolic
Propagated by homology from SMP0653510

Summary:
The metabolism of 1-Acyl-sn-glycero-3-phosphoethanolamine compounds represents a tightly coordinated sequence of biosynthetic and degradative processes that connect lipid metabolism with central carbon pathways such as glycolysis. The pathway typically begins with the formation of glycerol 3-phosphate, generated through the NADPH-dependent reduction of dihydroxyacetone phosphate (DHAP) by glycerol-3-phosphate dehydrogenase, linking the lipid pathway to glycolytic intermediates. This glycerol 3-phosphate then serves as a foundational scaffold for phospholipid biosynthesis. In the first acylation step, glycerol-3-phosphate acyltransferase transfers an acyl group from a corresponding acyl-CoA (such as lauroyl-, myristoyl-, or palmitoyl-CoA) to the sn-1 position, producing a lysophosphatidic acid (LysoPA) species. A second acyl chain, typically unsaturated, is added at the sn-2 position by 1-acylglycerol-3-phosphate O-acyltransferase, forming a fully acylated phosphatidic acid (PA). This PA is then activated by CDP-diglyceride synthetase using cytidine triphosphate (CTP) to yield CDP-diacylglycerol (CDP-DG), a key intermediate in the biosynthesis of phospholipids. Through the action of phosphatidylserine synthase, L-serine is incorporated to form phosphatidylserine (PS), which is subsequently decarboxylated by phosphatidylserine decarboxylase to produce phosphatidylethanolamine (PE). This PE can then undergo N-acylation of its ethanolamine headgroup, catalyzed by phospholipase A1, which transfers an additional acyl group (often saturated) from an acyl-CoA to form 1-Acyl-sn-glycero-3-phosphoethanolamine (N-acyl-PE). At this point, the N-acyl-PE molecule may function as a membrane-associated signaling or structural lipid. However, it can also be routed back into central metabolism. Glycerophosphoryl diester phosphodiesterase hydrolyzes the compound to yield 1-acyl-sn-glycerol 3-phosphate, ethanolamine, and a proton. The liberated ethanolamine is further catabolized by ethanolamine ammonia-lyase, which converts it into acetaldehyde and ammonia. Acetaldehyde is then oxidized by acetaldehyde dehydrogenase in the presence of NAD⁺ and Coenzyme A to form acetyl-CoA, a core metabolic intermediate that feeds directly into the TCA cycle or glycolysis via the acetyl-CoA.

Pathway: 1-Acyl-sn-glycero-3-phosphoglycerol (N-C18:1) metabolism (SMP0699094)